Cofactor and Prosthetic Group Biosynthesis in an organism or community that the file does not name
Subsystem of bin59.mdl (vicru93/Community-scale-metabolic-modelling-in-AD), a genome-scale metabolic model of an organism or community that the file does not name. It holds 7 reactions.
The model file names no subsystems; reactions are grouped by the subsystem or pathway that their identifiers have in BiGG, VMH, KEGG or MetaCyc, so a group may be only a fragment of its pathway.

- Succinylbenzoyl-CoA => CoA + 1-4-Dihydroxy-2-naphthoate in the cytosol. O-Succinylbenzoyl-CoA 1,4-dihydroxy-2-naphthoate-lyase (EC 4.1.3.36), no gene assigned. Rhea 15528; KEGG R04150; MetaNetX MNXR102012, MNXR142018.
- 2-Octaprenyl-6-methoxyphenol + 3 H2O + 2 ATP + NAD => 2-Octaprenyl-6-methoxy-1,4-benzoquinol + NADH + 2 ADP + 2 Phosphate + 3 H+ in the cytosol. 2-octaprenyl-6-methoxyphenol hydroxylase (anaerobic), no gene assigned. MetaNetX MNXR138672.
- NADH + H+ + 2-C-methyl-D-erythritol2-4-cyclodiphosphate => H2O + NAD + 1-Hydroxy-2-methyl-2-butenyl 4-diphosphate in the cytosol. 2C-methyl-D-erythritol 2,4 cyclodiphosphate dehydratase, no gene assigned. MetaNetX MNXR101448.
- ProtoporphyrinogenIX + 3 Fumarate => 3 Succinate + Protoporphyrin in the cytosol. protoporphyrinogen oxidase (anaerobic) (EC 1.3.3.4), no gene assigned. MetaNetX MNXR103130.
- S-Adenosyl-L-methionine + 2-Demethylmenaquinone 8 => S-Adenosyl-homocysteine + H+ + Menaquinone 8 in the cytosol. S-adenosylmethione:2-demethylmenaquinone methyltransferase, no gene assigned. MetaNetX MNXR95823.
- 2-Octaprenyl3-methyl-6-methoxy- 1,4-benzoquinol + 3 H2O + 2 ATP + NAD => NADH + 2 ADP + 2 Phosphate + 3 H+ + 2-Octaprenyl-3-methyl-5-hydroxy-6-methoxy-1,4-benzoquinol in the cytosol. 2-Octaprenyl-3-methyl-6-methoxy-1,4-benzoquinol hydroxylase (anaerobic), no gene assigned. MetaNetX MNXR138670.
- 2-Octaprenylphenol + 3 H2O + 2 ATP + NAD => 2-Octaprenyl-6-hydroxyphenol + NADH + 2 ADP + 2 Phosphate + 3 H+ in the cytosol. 2-Octaprenylphenol hydroxylase (anaerobic), no gene assigned. MetaNetX MNXR102204.